Biosynthesis of amino acids - Methanoculleus submarinus
KEGG pathway msum01230
Organism: Methanoculleus submarinus (Prokaryotes > Archaea > Methanobacteriota > Methanoculleus)
Derived from the reference map by orthology, which does not show that the pathway is active here.
Class: Pathway map

This map presents a modular architecture of the biosynthesis pathways of twenty amino acids, which may be viewed as consisting of the core part and its extensions. The core part is the KEGG module for conversion of three-carbon compounds from glyceraldehyde-3P to pyruvate, together with the pathways around serine and glycine. This KEGG module is the most conserved one in the KEGG MODULE database and is found in almost all the completely sequenced genomes. The extensions are the pathways containing the reaction modules RM001, RM033, RM032, and RM002 for biosynthesis of branched-chain amino acids (left) and basic amino acids (bottom), and the pathways for biosynthesis of histidine and aromatic amino acids (top right). It is interesting to note that the so-called essential amino acids that cannot be synthesized in human and other organisms generally appear in these extensions. Furthermore, the bottom extension of basic amino acids appears to be most divergent containing multiple pathways for lysine biosynthesis and multiple gene sets for arginine biosynthesis.

Valine/isoleucine biosynthesis, pyruvate => valine / 2-oxobutanoate => isoleucine (module M00019, complete in this genome)
Step 1: Pyruvate => (S)-2-Acetolactate. (S)-2-Acetolactate + CO2 <=> 2 Pyruvate (R00226, EC 2.2.1.6). Catalysed by acetolactate synthase I/II/III large subunit: ilvB (OH143_12075); acetolactate synthase I/III small subunit: ilvN (OH143_12080).
Step 2: (S)-2-Acetolactate <=> 3-Hydroxy-3-methyl-2-oxobutanoic acid (R05071, EC 1.1.1.86). Catalysed by ketol-acid reductoisomerase: ilvC (OH143_05145).
Step 3: 3-Hydroxy-3-methyl-2-oxobutanoic acid => (R)-2,3-Dihydroxy-3-methylbutanoate. (R)-2,3-Dihydroxy-3-methylbutanoate + NADP+ <=> 3-Hydroxy-3-methyl-2-oxobutanoic acid + NADPH + H+ (R04440, EC 1.1.1.86). Catalysed by ketol-acid reductoisomerase: ilvC.
  Alternative to steps 2-3: (S)-2-Acetolactate => (R)-2,3-Dihydroxy-3-methylbutanoate. (R)-2,3-Dihydroxy-3-methylbutanoate + NADP+ <=> (S)-2-Acetolactate + NADPH + H+ (R04439, EC 1.1.1.86). Catalysed by ketol-acid reductoisomerase: ilvC.
Step 4: (R)-2,3-Dihydroxy-3-methylbutanoate => 3-Methyl-2-oxobutanoic acid. (R)-2,3-Dihydroxy-3-methylbutanoate <=> 3-Methyl-2-oxobutanoic acid + H2O (R04441, EC 4.2.1.9). Catalysed by dihydroxy-acid dehydratase: ilvD (OH143_11655).
Step 5: 3-Methyl-2-oxobutanoic acid <=> L-Valine. L-Valine + 2-Oxoglutarate <=> 3-Methyl-2-oxobutanoic acid + L-Glutamate (R01214, EC 2.6.1.42). Catalysed by branched-chain amino acid aminotransferase: ilvE (OH143_02905).
Step 6: New starting compound: 2-Oxobutanoate => (S)-2-Aceto-2-hydroxybutanoate. Pyruvate + 2-Oxobutanoate <=> (S)-2-Aceto-2-hydroxybutanoate + CO2 (R08648, EC 2.2.1.6). Catalysed by acetolactate synthase I/II/III large subunit: ilvB; acetolactate synthase I/III small subunit: ilvN.
Step 7: (S)-2-Aceto-2-hydroxybutanoate <=> (R)-3-Hydroxy-3-methyl-2-oxopentanoate (R05069, EC 1.1.1.86). Catalysed by ketol-acid reductoisomerase: ilvC.
Step 8: (R)-3-Hydroxy-3-methyl-2-oxopentanoate => (R)-2,3-Dihydroxy-3-methylpentanoate. (R)-2,3-Dihydroxy-3-methylpentanoate + NADP+ <=> (R)-3-Hydroxy-3-methyl-2-oxopentanoate + NADPH + H+ (R05068, EC 1.1.1.86). Catalysed by ketol-acid reductoisomerase: ilvC.
Step 9: (R)-2,3-Dihydroxy-3-methylpentanoate => (S)-3-Methyl-2-oxopentanoic acid. (R)-2,3-Dihydroxy-3-methylpentanoate <=> (S)-3-Methyl-2-oxopentanoic acid + H2O (R05070, EC 4.2.1.9). Catalysed by dihydroxy-acid dehydratase: ilvD.
Step 10: (S)-3-Methyl-2-oxopentanoic acid <=> L-Isoleucine. L-Isoleucine + 2-Oxoglutarate <=> (S)-3-Methyl-2-oxopentanoic acid + L-Glutamate (R02199, EC 2.6.1.42). Catalysed by branched-chain amino acid aminotransferase: ilvE.

Lysine biosynthesis, DAP aminotransferase pathway, aspartate => lysine (module M00527, complete in this genome)
Step 1: L-Aspartate => 4-Phospho-L-aspartate. ATP + L-Aspartate <=> ADP + 4-Phospho-L-aspartate (R00480, EC 2.7.2.4). Catalysed by aspartate kinase: OH143_07855.
Step 2: 4-Phospho-L-aspartate => L-Aspartate 4-semialdehyde. L-Aspartate 4-semialdehyde + Orthophosphate + NADP+ <=> 4-Phospho-L-aspartate + NADPH + H+ (R02291, EC 1.2.1.11). Catalysed by aspartate-semialdehyde dehydrogenase: asd (OH143_01490).
Step 3: L-Aspartate 4-semialdehyde => (2S,4S)-4-Hydroxy-2,3,4,5-tetrahydrodipicolinate. L-Aspartate 4-semialdehyde + Pyruvate <=> (2S,4S)-4-Hydroxy-2,3,4,5-tetrahydrodipicolinate + H2O (R10147, EC 4.3.3.7). Catalysed by 4-hydroxy-tetrahydrodipicolinate synthase: dapA (OH143_01505).
Step 4: (2S,4S)-4-Hydroxy-2,3,4,5-tetrahydrodipicolinate => 2,3,4,5-Tetrahydrodipicolinate. 2,3,4,5-Tetrahydrodipicolinate + NAD+ + H2O <=> (2S,4S)-4-Hydroxy-2,3,4,5-tetrahydrodipicolinate + NADH + H+ (R04198, EC 1.17.1.8). Catalysed by 4-hydroxy-tetrahydrodipicolinate reductase: dapB (OH143_01500). Alternatively: 2,3,4,5-Tetrahydrodipicolinate + NADP+ + H2O <=> (2S,4S)-4-Hydroxy-2,3,4,5-tetrahydrodipicolinate + NADPH + H+ (R04199, EC 1.17.1.8). Catalysed by 4-hydroxy-tetrahydrodipicolinate reductase: dapB.
Step 5: 2,3,4,5-Tetrahydrodipicolinate => LL-2,6-Diaminoheptanedioate. LL-2,6-Diaminoheptanedioate + 2-Oxoglutarate <=> 2,3,4,5-Tetrahydrodipicolinate + L-Glutamate + H2O (R07613, EC 2.6.1.83). Catalysed by LL-diaminopimelate aminotransferase: OH143_03830.
Step 6: LL-2,6-Diaminoheptanedioate <=> meso-2,6-Diaminoheptanedioate (R02735, EC 5.1.1.7). Catalysed by diaminopimelate epimerase: dapF (OH143_05085).
Step 7: meso-2,6-Diaminoheptanedioate => L-Lysine. meso-2,6-Diaminoheptanedioate <=> L-Lysine + CO2 (R00451, EC 4.1.1.20). Catalysed by diaminopimelate decarboxylase: lysA (OH143_03835).

Glycolysis, core module involving three-carbon compounds (module M00002, complete in this genome)
Step 1: Glycerone phosphate <=> D-Glyceraldehyde 3-phosphate. D-Glyceraldehyde 3-phosphate <=> Glycerone phosphate (R01015, EC 5.3.1.1). Catalysed by triosephosphate isomerase (TIM): tpiA (OH143_00690).
Step 2: D-Glyceraldehyde 3-phosphate <=> 3-Phospho-D-glyceroyl phosphate. D-Glyceraldehyde 3-phosphate + Orthophosphate + NAD+ <=> 3-Phospho-D-glyceroyl phosphate + NADH + H+ (R01061, EC 1.2.1.59). Catalysed by glyceraldehyde-3-phosphate dehydrogenase (NAD(P)+) (phosphorylating): OH143_06760. Alternatively: D-Glyceraldehyde 3-phosphate + Orthophosphate + NADP+ <=> 3-Phospho-D-glyceroyl phosphate + NADPH + H+ (R01063, EC 1.2.1.59). Catalysed by glyceraldehyde-3-phosphate dehydrogenase (NAD(P)+) (phosphorylating): OH143_06760.
Step 3: 3-Phospho-D-glyceroyl phosphate <=> 3-Phospho-D-glycerate. ATP + 3-Phospho-D-glycerate <=> ADP + 3-Phospho-D-glyceroyl phosphate (R01512, EC 2.7.2.3). Catalysed by phosphoglycerate kinase: OH143_08220, OH143_11365.
Step 4: 3-Phospho-D-glycerate <=> 2-Phospho-D-glycerate. 2-Phospho-D-glycerate <=> 3-Phospho-D-glycerate (R01518, EC 5.4.2.11, 5.4.2.12). Catalysed by 2,3-bisphosphoglycerate-dependent phosphoglycerate mutase: gpmA (OH143_11985); 2,3-bisphosphoglycerate-independent phosphoglycerate mutase: OH143_08820, OH143_10230.
Step 5: 2-Phospho-D-glycerate <=> Phosphoenolpyruvate. 2-Phospho-D-glycerate <=> Phosphoenolpyruvate + H2O (R00658, EC 4.2.1.11). Catalysed by enolase 1/2/3: eno (OH143_03270), eno (OH143_10535).
Step 6: Phosphoenolpyruvate => Pyruvate. ATP + Pyruvate <=> ADP + Phosphoenolpyruvate (R00200, EC 2.7.1.40). Catalysed by pyruvate kinase: pyk (OH143_09350).

Tryptophan biosynthesis, chorismate => tryptophan (module M00023, complete in this genome)
Step 1: Chorismate => Anthranilate. Chorismate + Ammonia <=> Anthranilate + Pyruvate + H2O (R00985, EC 4.1.3.27). Catalysed by anthranilate synthase component I: OH143_07145; anthranilate synthase component II: OH143_07150. Alternatively: Chorismate + L-Glutamine <=> Anthranilate + Pyruvate + L-Glutamate (R00986, EC 4.1.3.27). Catalysed by anthranilate synthase component I: OH143_07145; anthranilate synthase component II: OH143_07150.
Step 2: Anthranilate => N-(5-Phospho-D-ribosyl)anthranilate. N-(5-Phospho-D-ribosyl)anthranilate + Diphosphate <=> Anthranilate + 5-Phospho-alpha-D-ribose 1-diphosphate (R01073, EC 2.4.2.18). Catalysed by anthranilate phosphoribosyltransferase: trpD (OH143_07155).
Step 3: N-(5-Phospho-D-ribosyl)anthranilate <=> 1-(2-Carboxyphenylamino)-1-deoxy-D-ribulose 5-phosphate (R03509, EC 5.3.1.24). Catalysed by phosphoribosylanthranilate isomerase: OH143_04355, OH143_07165.
Step 4: 1-(2-Carboxyphenylamino)-1-deoxy-D-ribulose 5-phosphate => Indoleglycerol phosphate. 1-(2-Carboxyphenylamino)-1-deoxy-D-ribulose 5-phosphate <=> Indoleglycerol phosphate + CO2 + H2O (R03508, EC 4.1.1.48). Catalysed by indole-3-glycerol phosphate synthase: OH143_07160.
Step 5: Indoleglycerol phosphate => L-Tryptophan. L-Serine + Indoleglycerol phosphate <=> L-Tryptophan + D-Glyceraldehyde 3-phosphate + H2O (R02722, EC 4.2.1.20). Catalysed by tryptophan synthase alpha chain: trpA (OH143_07175); tryptophan synthase beta chain: trpB (OH143_07170); tryptophan synthase beta chain: OH143_07140.

Ornithine biosynthesis, glutamate => ornithine (module M00028, complete in this genome)
Step 1: L-Glutamate => N-Acetyl-L-glutamate. Acetyl-CoA + L-Glutamate <=> CoA + N-Acetyl-L-glutamate (R00259, EC 2.3.1.1). Catalysed by glutamate N-acetyltransferase / amino-acid N-acetyltransferase: argJ (OH143_07545).
Step 2: N-Acetyl-L-glutamate => N-Acetyl-L-glutamate 5-phosphate. ATP + N-Acetyl-L-glutamate <=> ADP + N-Acetyl-L-glutamate 5-phosphate (R02649, EC 2.7.2.8). Catalysed by acetylglutamate kinase: argB (OH143_07550).
Step 3: N-Acetyl-L-glutamate 5-phosphate => N-Acetyl-L-glutamate 5-semialdehyde. N-Acetyl-L-glutamate 5-semialdehyde + Orthophosphate + NADP+ <=> N-Acetyl-L-glutamate 5-phosphate + NADPH + H+ (R03443, EC 1.2.1.38). Catalysed by N-acetyl-gamma-glutamyl-phosphate reductase: argC (OH143_07535).
Step 4: N-Acetyl-L-glutamate 5-semialdehyde => N-Acetylornithine. N-Acetylornithine + 2-Oxoglutarate <=> N-Acetyl-L-glutamate 5-semialdehyde + L-Glutamate (R02283, EC 2.6.1.11). Catalysed by acetylornithine/N-succinyldiaminopimelate aminotransferase: OH143_03760.
Step 5: N-Acetylornithine => L-Ornithine. N-Acetylornithine + L-Glutamate <=> L-Ornithine + N-Acetyl-L-glutamate (R02282, EC 2.3.1.35). Catalysed by glutamate N-acetyltransferase / amino-acid N-acetyltransferase: argJ.

Isoleucine biosynthesis, pyruvate => 2-oxobutanoate (module M00535, complete in this genome)
Step 1: Pyruvate => (R)-2-Methylmalate. Acetyl-CoA + Pyruvate + H2O <=> (R)-2-Methylmalate + CoA (R07399, EC 2.3.3.21). Catalysed by (R)-citramalate synthase: OH143_12070.
Step 2: (R)-2-Methylmalate => 2-Methylmaleate. (R)-2-Methylmalate <=> 2-Methylmaleate + H2O (R03896, EC 4.2.1.35). Catalysed by 3-isopropylmalate/(R)-2-methylmalate dehydratase large subunit: OH143_04005; 3-isopropylmalate/(R)-2-methylmalate dehydratase small subunit: OH143_04000.
Step 3: 2-Methylmaleate => D-erythro-3-Methylmalate. 2-Methylmaleate + H2O <=> D-erythro-3-Methylmalate (R03898, EC 4.2.1.35). Catalysed by 3-isopropylmalate/(R)-2-methylmalate dehydratase large subunit: OH143_04005; 3-isopropylmalate/(R)-2-methylmalate dehydratase small subunit: OH143_04000.
Step 4: D-erythro-3-Methylmalate => 2-Oxobutanoate. 2-Oxobutanoate + CO2 + NADH + H+ <=> D-erythro-3-Methylmalate + NAD+ (R00994, EC 1.1.1.85). Catalysed by 3-isopropylmalate dehydrogenase: OH143_03995.

Pentose phosphate pathway, archaea, fructose-6P => ribose-5P (module M00580, complete in this genome)
Step 1: D-Fructose 6-phosphate <=> D-arabino-Hex-3-ulose 6-phosphate. D-arabino-Hex-3-ulose 6-phosphate <=> D-Fructose 6-phosphate (R05339, EC 5.3.1.27). Catalysed by 6-phospho-3-hexuloisomerase: hxlB (OH143_01745), OH143_10250; 3-hexulose-6-phosphate synthase / 6-phospho-3-hexuloisomerase: OH143_10440.
Step 2: D-arabino-Hex-3-ulose 6-phosphate <=> D-Ribulose 5-phosphate. D-Ribulose 5-phosphate + Formaldehyde <=> D-arabino-Hex-3-ulose 6-phosphate (R05338, EC 4.1.2.43). Catalysed by bifunctional enzyme Fae/Hps: OH143_12150; 3-hexulose-6-phosphate synthase / 6-phospho-3-hexuloisomerase: OH143_10440.
Step 3: D-Ribulose 5-phosphate <=> D-Ribose 5-phosphate. D-Ribose 5-phosphate <=> D-Ribulose 5-phosphate (R01056, EC 5.3.1.6). Catalysed by ribose 5-phosphate isomerase A: rpiA (OH143_01155).

Arginine biosynthesis, ornithine => arginine (module M00844, complete in this genome)
Step 1: Carbamoyl phosphate + L-Ornithine => L-Citrulline. Carbamoyl phosphate + L-Ornithine <=> Orthophosphate + L-Citrulline (R01398, EC 2.1.3.3). Catalysed by ornithine carbamoyltransferase: argF (OH143_11720).
Step 2: L-Citrulline + L-Aspartate => N-(L-Arginino)succinate. ATP + L-Citrulline + L-Aspartate <=> AMP + Diphosphate + N-(L-Arginino)succinate (R01954, EC 6.3.4.5). Catalysed by argininosuccinate synthase: OH143_11700.
Step 3: N-(L-Arginino)succinate => L-Arginine + Fumarate. N-(L-Arginino)succinate <=> Fumarate + L-Arginine (R01086, EC 4.3.2.1). Catalysed by argininosuccinate lyase: argH (OH143_10975).

Cysteine biosynthesis, serine => cysteine (module M00021, complete in this genome)
Step 1: L-Serine => O-Acetyl-L-serine. L-Serine + Acetyl-CoA <=> O-Acetyl-L-serine + CoA (R00586, EC 2.3.1.30). Catalysed by serine O-acetyltransferase: cysE (OH143_08970).
Step 2: O-Acetyl-L-serine + Hydrogen sulfide => L-Cysteine. O-Acetyl-L-serine + Hydrogen sulfide <=> L-Cysteine + Acetate (R00897, EC 2.5.1.47). Catalysed by cysteine synthase: cysK (OH143_08965).

Lysine biosynthesis, succinyl-DAP pathway, aspartate => lysine (module M00016, partly present)
Step 1: L-Aspartate => 4-Phospho-L-aspartate. Reaction R00480 (OH143_07855), as in step 1 of module M00527.
Step 2: 4-Phospho-L-aspartate => L-Aspartate 4-semialdehyde. Reaction R02291 (asd), as in step 2 of module M00527.
Step 3: L-Aspartate 4-semialdehyde => (2S,4S)-4-Hydroxy-2,3,4,5-tetrahydrodipicolinate. Reaction R10147 (dapA), as in step 3 of module M00527.
Step 4: (2S,4S)-4-Hydroxy-2,3,4,5-tetrahydrodipicolinate => 2,3,4,5-Tetrahydrodipicolinate. Reaction R04198 (dapB), as in step 4 of module M00527. Alternatively: Reaction R04199 (dapB), as in step 4 of module M00527.
Step 5: 2,3,4,5-Tetrahydrodipicolinate => N-Succinyl-2-L-amino-6-oxoheptanedioate. Reaction R04365. No gene is listed for this step.
Step 6: N-Succinyl-2-L-amino-6-oxoheptanedioate => N-Succinyl-LL-2,6-diaminoheptanedioate. N-Succinyl-LL-2,6-diaminoheptanedioate + 2-Oxoglutarate <=> N-Succinyl-2-L-amino-6-oxoheptanedioate + L-Glutamate (R04475, EC 2.6.1.17). Catalysed by acetylornithine/N-succinyldiaminopimelate aminotransferase: OH143_03760.
Step 7: N-Succinyl-LL-2,6-diaminoheptanedioate => LL-2,6-Diaminoheptanedioate. N-Succinyl-LL-2,6-diaminoheptanedioate + H2O <=> Succinate + LL-2,6-Diaminoheptanedioate (R02734, EC 3.5.1.18). Catalysed by succinyl-diaminopimelate desuccinylase: OH143_01550.
Step 8: LL-2,6-Diaminoheptanedioate => meso-2,6-Diaminoheptanedioate. Reaction R02735 (dapF), as in step 6 of module M00527.
Step 9: meso-2,6-Diaminoheptanedioate => L-Lysine. Reaction R00451 (lysA), as in step 7 of module M00527.

Histidine biosynthesis, PRPP => histidine (module M00026, partly present)
Step 1: 5-Phospho-alpha-D-ribose 1-diphosphate => 1-(5-Phospho-D-ribosyl)-ATP. 1-(5-Phospho-D-ribosyl)-ATP + Diphosphate <=> ATP + 5-Phospho-alpha-D-ribose 1-diphosphate (R01071, EC 2.4.2.17). Catalysed by ATP phosphoribosyltransferase: hisG (OH143_06120), hisG (OH143_10900).
Step 2: 1-(5-Phospho-D-ribosyl)-ATP => Phosphoribosyl-AMP. 1-(5-Phospho-D-ribosyl)-ATP + H2O <=> Phosphoribosyl-AMP + Diphosphate (R04035, EC 3.6.1.31). Catalysed by phosphoribosyl-ATP pyrophosphohydrolase: hisE (OH143_03110).
Step 3: Phosphoribosyl-AMP => 5-(5-Phospho-D-ribosylaminoformimino)-1-(5-phosphoribosyl)-imidazole-4-carboxamide. Phosphoribosyl-AMP + H2O <=> 5-(5-Phospho-D-ribosylaminoformimino)-1-(5-phosphoribosyl)-imidazole-4-carboxamide (R04037, EC 3.5.4.19). Catalysed by phosphoribosyl-AMP cyclohydrolase: hisI (OH143_04285).
Step 4: 5-(5-Phospho-D-ribosylaminoformimino)-1-(5-phosphoribosyl)-imidazole-4-carboxamide <=> N-(5'-Phospho-D-1'-ribulosylformimino)-5-amino-1-(5''-phospho-D-ribosyl)-4-imidazolecarboxamide (R04640, EC 5.3.1.16). Catalysed by phosphoribosylformimino-5-aminoimidazole carboxamide ribotide isomerase: OH143_02070, hisA (OH143_10895).
Step 5: N-(5'-Phospho-D-1'-ribulosylformimino)-5-amino-1-(5''-phospho-D-ribosyl)-4-imidazolecarboxamide => D-erythro-1-(Imidazol-4-yl)glycerol 3-phosphate. N-(5'-Phospho-D-1'-ribulosylformimino)-5-amino-1-(5''-phospho-D-ribosyl)-4-imidazolecarboxamide + L-Glutamine <=> D-erythro-1-(Imidazol-4-yl)glycerol 3-phosphate + 1-(5'-Phosphoribosyl)-5-amino-4-imidazolecarboxamide + L-Glutamate (R04558, EC 4.3.2.10). Catalysed by imidazole glycerol-phosphate synthase subunit HisF: hisF (OH143_09945); imidazole glycerol-phosphate synthase subunit HisH: hisH (OH143_12500).
Step 6: D-erythro-1-(Imidazol-4-yl)glycerol 3-phosphate => 3-(Imidazol-4-yl)-2-oxopropyl phosphate. D-erythro-1-(Imidazol-4-yl)glycerol 3-phosphate <=> 3-(Imidazol-4-yl)-2-oxopropyl phosphate + H2O (R03457, EC 4.2.1.19). Catalysed by imidazoleglycerol-phosphate dehydratase: hisB (OH143_10890).
Step 7: 3-(Imidazol-4-yl)-2-oxopropyl phosphate => L-Histidinol phosphate. L-Histidinol phosphate + 2-Oxoglutarate <=> 3-(Imidazol-4-yl)-2-oxopropyl phosphate + L-Glutamate (R03243, EC 2.6.1.9). Catalysed by histidinol-phosphate aminotransferase: hisC (OH143_03765).
Step 8: L-Histidinol phosphate => L-Histidinol. Reaction R03013. No gene is listed for this step.
Step 9: L-Histidinol => L-Histidinal. L-Histidinol + NAD+ <=> L-Histidinal + NADH + H+ (R03012, EC 1.1.1.23). Catalysed by histidinol dehydrogenase: hisD (OH143_03630).
Step 10: L-Histidinal => L-Histidine. L-Histidinal + H2O + NAD+ <=> L-Histidine + NADH + H+ (R01163, EC 1.1.1.23). Catalysed by histidinol dehydrogenase: hisD.

Methionine biosynthesis, aspartate => homoserine => methionine (module M00017, partly present)
Step 1: L-Aspartate => 4-Phospho-L-aspartate. Reaction R00480 (OH143_07855), as in step 1 of module M00527.
Step 2: 4-Phospho-L-aspartate => L-Aspartate 4-semialdehyde. Reaction R02291 (asd), as in step 2 of module M00527.
Step 3: L-Aspartate 4-semialdehyde => L-Homoserine. L-Homoserine + NAD+ <=> L-Aspartate 4-semialdehyde + NADH + H+ (R01773, EC 1.1.1.3). Catalysed by homoserine dehydrogenase: OH143_11580. Alternatively: L-Homoserine + NADP+ <=> L-Aspartate 4-semialdehyde + NADPH + H+ (R01775, EC 1.1.1.3). Catalysed by homoserine dehydrogenase: OH143_11580.
Step 4: L-Homoserine => O-Succinyl-L-homoserine. Reaction R01777. No gene is listed for this step.
Step 5: O-Succinyl-L-homoserine => L-Cystathionine. Reaction R03260. No gene is listed for this step.
Step 6: From the product of step 3: L-Homoserine => O-Phospho-L-homoserine. Reaction R01771. No gene is listed for this step.
Step 7: O-Phospho-L-homoserine => L-Cystathionine. Reaction R13363. No gene is listed for this step.
Step 8: L-Cystathionine => L-Homocysteine. Reaction R01286. No gene is listed for this step.
Step 9: L-Homocysteine => L-Methionine. 5-Methyltetrahydropteroyltri-L-glutamate + L-Homocysteine <=> Tetrahydropteroyltri-L-glutamate + L-Methionine (R04405, EC 2.1.1.14). Catalysed by 5-methyltetrahydropteroyltriglutamate--homocysteine methyltransferase: OH143_05045.

Shikimate pathway, phosphoenolpyruvate + erythrose-4P => chorismate (module M00022, partly present)
Step 1: Phosphoenolpyruvate + D-Erythrose 4-phosphate => 2-Dehydro-3-deoxy-D-arabino-heptonate 7-phosphate. Reaction R01826. No gene is listed for this step.
Step 2: 2-Dehydro-3-deoxy-D-arabino-heptonate 7-phosphate => 3-Dehydroquinate. Reaction R03083. No gene is listed for this step.
Step 3: 3-Dehydroquinate => 3-Dehydroshikimate. 3-Dehydroquinate <=> 3-Dehydroshikimate + H2O (R03084, EC 4.2.1.10). Catalysed by 3-dehydroquinate dehydratase I: OH143_00710.
Step 4: 3-Dehydroshikimate => Shikimate. Reaction R02413. No gene is listed for this step.
Step 5: Shikimate => Shikimate 3-phosphate. ATP + Shikimate <=> ADP + Shikimate 3-phosphate (R02412, EC 2.7.1.71). Catalysed by shikimate kinase: OH143_05570.
Step 6: Shikimate 3-phosphate => 5-O-(1-Carboxyvinyl)-3-phosphoshikimate. Phosphoenolpyruvate + Shikimate 3-phosphate <=> Orthophosphate + 5-O-(1-Carboxyvinyl)-3-phosphoshikimate (R03460, EC 2.5.1.19). Catalysed by 3-phosphoshikimate 1-carboxyvinyltransferase: aroA (OH143_00725).
Step 7: 5-O-(1-Carboxyvinyl)-3-phosphoshikimate => Chorismate. 5-O-(1-Carboxyvinyl)-3-phosphoshikimate <=> Chorismate + Orthophosphate (R01714, EC 4.2.3.5). Catalysed by chorismate synthase: OH143_00715.

Formaldehyde assimilation, ribulose monophosphate pathway (module M00345, partly present)
Step 1: D-Ribulose 5-phosphate + Formaldehyde <=> D-arabino-Hex-3-ulose 6-phosphate. Reaction R05338 (OH143_12150, OH143_10440), as in step 2 of module M00580.
Step 2: D-arabino-Hex-3-ulose 6-phosphate <=> D-Fructose 6-phosphate. Reaction R05339 (hxlB, OH143_10250, OH143_10440), as in step 1 of module M00580.
Step 3: D-Fructose 6-phosphate <=> D-Fructose 1,6-bisphosphate. ATP + D-Fructose 6-phosphate <=> ADP + D-Fructose 1,6-bisphosphate (R00756, EC 2.7.1.11). Catalysed by 6-phosphofructokinase 1: pfkA (OH143_11360); ATP-dependent phosphofructokinase / diphosphate-dependent phosphofructokinase: OH143_01065.
Step 4: D-Fructose 1,6-bisphosphate <=> D-Glyceraldehyde 3-phosphate. D-Fructose 1,6-bisphosphate <=> Glycerone phosphate + D-Glyceraldehyde 3-phosphate (R01068, EC 4.1.2.13). Catalysed by fructose 1,6-bisphosphate aldolase/phosphatase: fbp (OH143_02035); fructose-bisphosphate aldolase / 6-deoxy-5-ketofructose 1-phosphate synthase: OH143_01060; fructose-bisphosphate aldolase / 2-amino-3,7-dideoxy-D-threo-hept-6-ulosonate synthase: OH143_00745, OH143_00750.

Tyrosine biosynthesis, chorismate => HPP => tyrosine (module M00025, partly present)
Step 1: Chorismate <=> Prephenate (R01715, EC 5.4.99.5). Catalysed by chorismate mutase: OH143_07555.
Step 2: Prephenate => 3-(4-Hydroxyphenyl)pyruvate. Prephenate + NAD+ <=> 3-(4-Hydroxyphenyl)pyruvate + CO2 + NADH + H+ (R01728, EC 1.3.1.12). Catalysed by prephenate dehydrogenase: OH143_00735.
Step 3: 3-(4-Hydroxyphenyl)pyruvate => L-Tyrosine. L-Tyrosine + 2-Oxoglutarate <=> 3-(4-Hydroxyphenyl)pyruvate + L-Glutamate (R00734, EC 2.6.1.1, 2.6.1.9). Catalysed by aspartate aminotransferase: OH143_01740, OH143_07085; histidinol-phosphate aminotransferase: hisC.

Further reactions
  L-Methionine => S-Adenosyl-L-methionine. Orthophosphate + Diphosphate + S-Adenosyl-L-methionine <=> ATP + L-Methionine + H2O (R00177, EC 2.5.1.6). Catalysed by S-adenosylmethionine synthetase: OH143_10905.
  2-Oxoglutarate + Acetyl-CoA => (R)-2-Hydroxybutane-1,2,4-tricarboxylate. Acetyl-CoA + H2O + 2-Oxoglutarate <=> (R)-2-Hydroxybutane-1,2,4-tricarboxylate + CoA (R00271, EC 2.3.3.14). Catalysed by methanogen homocitrate synthase: OH143_09885.
  (R)-2-Hydroxybutane-1,2,4-tricarboxylate => (Z)-But-1-ene-1,2,4-tricarboxylate. (R)-2-Hydroxybutane-1,2,4-tricarboxylate <=> (Z)-But-1-ene-1,2,4-tricarboxylate + H2O (R03444, EC 4.2.1.114). Catalysed by methanogen homoaconitase large subunit: OH143_09890; methanogen homoaconitase small subunit: OH143_09895.
  (Z)-But-1-ene-1,2,4-tricarboxylate => Homoisocitrate. Homoisocitrate <=> (Z)-But-1-ene-1,2,4-tricarboxylate + H2O (R04371, EC 4.2.1.114). Catalysed by methanogen homoaconitase large subunit: OH143_09890; methanogen homoaconitase small subunit: OH143_09895.
  (R)-2-Hydroxybutane-1,2,4-tricarboxylate <=> Homoisocitrate (R09720, EC 4.2.1.114). Catalysed by methanogen homoaconitase large subunit: OH143_09890; methanogen homoaconitase small subunit: OH143_09895.
  Homoisocitrate => 2-Oxoadipate. Homoisocitrate + NAD+ <=> 2-Oxoadipate + CO2 + NADH + H+ (R01934, EC 1.1.1.87). Catalysed by methanogen homoisocitrate dehydrogenase: OH143_09905.
  O-Phospho-L-homoserine => L-Threonine. O-Phospho-L-homoserine + H2O <=> L-Threonine + Orthophosphate (R01466, EC 4.2.3.1). Catalysed by threonine synthase: thrC (OH143_10285).
  3-Phospho-D-glycerate <=> 3-Phosphonooxypyruvate. 3-Phospho-D-glycerate + NAD+ <=> 3-Phosphonooxypyruvate + NADH + H+ (R01513, EC 1.1.1.95). Catalysed by D-3-phosphoglycerate dehydrogenase / 2-oxoglutarate reductase: serA (OH143_03500).
  Phenylpyruvate => L-Phenylalanine. L-Phenylalanine + 2-Oxoglutarate <=> Phenylpyruvate + L-Glutamate (R00694, EC 2.6.1.1, 2.6.1.9). Catalysed by aspartate aminotransferase: OH143_01740, OH143_07085; histidinol-phosphate aminotransferase: hisC.
  D-Ribose 5-phosphate => 5-Phospho-alpha-D-ribose 1-diphosphate. ATP + D-Ribose 5-phosphate <=> AMP + 5-Phospho-alpha-D-ribose 1-diphosphate (R01049, EC 2.7.6.1). Catalysed by ribose-phosphate pyrophosphokinase: OH143_08140.
  Pyruvate => Oxaloacetate. ATP + Pyruvate + HCO3- <=> ADP + Orthophosphate + Oxaloacetate (R00344, EC 6.4.1.1). Catalysed by pyruvate carboxylase subunit A: OH143_02430; pyruvate carboxylase subunit B: oadA (OH143_02435).
  3-Methyl-2-oxobutanoic acid => alpha-Isopropylmalate. alpha-Isopropylmalate + CoA <=> Acetyl-CoA + 3-Methyl-2-oxobutanoic acid + H2O (R01213, EC 2.3.3.13). Catalysed by 2-isopropylmalate synthase: OH143_02575.
  alpha-Isopropylmalate => (2R,3S)-3-Isopropylmalate. (2R,3S)-3-Isopropylmalate <=> alpha-Isopropylmalate (R10170, EC 4.2.1.33). Catalysed by 3-isopropylmalate/(R)-2-methylmalate dehydratase large subunit: OH143_04005; 3-isopropylmalate/(R)-2-methylmalate dehydratase small subunit: OH143_04000.
  (2R,3S)-3-Isopropylmalate => 4-Methyl-2-oxopentanoate. (2R,3S)-3-Isopropylmalate + NAD+ <=> 4-Methyl-2-oxopentanoate + CO2 + NADH + H+ (R10052, EC 1.1.1.85). Catalysed by 3-isopropylmalate dehydrogenase: OH143_03995.
  L-Aspartate <=> Oxaloacetate. L-Aspartate + 2-Oxoglutarate <=> Oxaloacetate + L-Glutamate (R00355, EC 2.6.1.1). Catalysed by aspartate aminotransferase: OH143_01740, OH143_07085.
  L-Aspartate => L-Asparagine. ATP + L-Aspartate + L-Glutamine + H2O <=> AMP + Diphosphate + L-Asparagine + L-Glutamate (R00578, EC 6.3.5.4). Catalysed by asparagine synthase (glutamine-hydrolysing): asnB (OH143_04565), OH143_10590.
  L-Glutamate => L-Glutamine. ATP + L-Glutamate + Ammonia <=> ADP + Orthophosphate + L-Glutamine (R00253, EC 6.3.1.2). Catalysed by glutamine synthetase: OH143_04960, OH143_05725, OH143_08380.
  L-Glutamine => L-Glutamate. 2 L-Glutamate + NADP+ <=> L-Glutamine + 2-Oxoglutarate + NADPH + H+ (R00114, EC 1.4.1.13). Catalysed by glutamate synthase (NADPH) small chain: gltA (OH143_00635).
  Glycine <=> L-Serine. 5,10-Methylenetetrahydrofolate + Glycine + H2O <=> Tetrahydrofolate + L-Serine (R00945, EC 2.1.2.1). Catalysed by glycine hydroxymethyltransferase: OH143_03415.
  O-Phospho-L-serine => L-Cysteine. O-Phospho-L-serine + Hydrogen sulfide <=> L-Cysteine + Orthophosphate (R07274, EC 2.5.1.47). Catalysed by cysteine synthase: cysK.
  L-Histidinol => L-Histidine. L-Histidinol + 2 NAD+ + H2O <=> L-Histidine + 2 NADH + 2 H+ (R01158, EC 1.1.1.23). Catalysed by histidinol dehydrogenase: hisD.
  L-Leucine <=> 4-Methyl-2-oxopentanoate. L-Leucine + 2-Oxoglutarate <=> 4-Methyl-2-oxopentanoate + L-Glutamate (R01090, EC 2.6.1.42). Catalysed by branched-chain amino acid aminotransferase: ilvE.

Modules complete in this genome
  Lysine biosynthesis, DAP aminotransferase pathway, aspartate => lysine (M00527)
  Valine/isoleucine biosynthesis, pyruvate => valine / 2-oxobutanoate => isoleucine (M00019)
  Cysteine biosynthesis, serine => cysteine (M00021)
  Tryptophan biosynthesis, chorismate => tryptophan (M00023)
  Ornithine biosynthesis, glutamate => ornithine (M00028)
  Glycolysis, core module involving three-carbon compounds (M00002)
  PRPP biosynthesis, ribose-5P => PRPP (M00005)
  Isoleucine biosynthesis, pyruvate => 2-oxobutanoate (M00535)
  2-Oxocarboxylic acid chain extension, 2-oxoglutarate => 2-oxoadipate => 2-oxopimelate => 2-oxosuberate (M00608)
  Pentose phosphate pathway, archaea, fructose-6P => ribose-5P (M00580)
  Leucine biosynthesis, 2-oxoisovalerate => 2-oxoisocaproate (M00432)
  Arginine biosynthesis, ornithine => arginine (M00844)
